Pathway: Peptidoglycan biosynthesis - Streptomyces sp. PAMC 26508
KEGG pathway strp00550
Organism: Streptomyces sp. PAMC 26508 (Prokaryotes > Bacteria > Actinomycetota > Streptomyces)
Genes are placed on KEGG's reference pathway by orthology. The organism may not use every step.
Class: Metabolism > Glycan biosynthesis and metabolism

## Reactions
- UDP-N-acetyl-alpha-D-glucosamine => UDP-N-acetyl-3-(1-carboxyvinyl)-D-glucosamine. Phosphoenolpyruvate + UDP-N-acetyl-alpha-D-glucosamine <=> UDP-N-acetyl-3-(1-carboxyvinyl)-D-glucosamine + Orthophosphate (R00660, EC 2.5.1.7). Catalysed by UDP-N-acetylglucosamine 1-carboxyvinyltransferase: F750_2779, F750_5578.
- UDP-N-acetyl-3-(1-carboxyvinyl)-D-glucosamine => UDP-N-acetylmuramate. UDP-N-acetylmuramate + NAD+ <=> UDP-N-acetyl-3-(1-carboxyvinyl)-D-glucosamine + NADH + H+ (R03191, EC 1.3.1.98). Catalysed by UDP-N-acetylmuramate dehydrogenase: F750_4242.
- UDP-N-acetylmuramate => UDP-N-acetylmuramoyl-L-alanine. ATP + UDP-N-acetylmuramate + L-Alanine <=> ADP + Orthophosphate + UDP-N-acetylmuramoyl-L-alanine (R03193, EC 6.3.2.8). Catalysed by UDP-N-acetylmuramate--alanine ligase: F750_5641.
- UDP-N-acetylmuramoyl-L-alanine => UDP-N-acetylmuramoyl-L-alanyl-D-glutamate. ATP + UDP-N-acetylmuramoyl-L-alanine + D-Glutamate <=> ADP + Orthophosphate + UDP-N-acetylmuramoyl-L-alanyl-D-glutamate (R02783, EC 6.3.2.9). Catalysed by UDP-N-acetylmuramoylalanine--D-glutamate ligase: F750_1947.
- UDP-N-acetylmuramoyl-L-alanyl-gamma-D-glutamyl-L-lysine + D-Alanyl-D-alanine => UDPMurNAc(oyl-L-Ala-D-gamma-Glu-L-Lys-D-Ala-D-Ala). ATP + UDP-N-acetylmuramoyl-L-alanyl-gamma-D-glutamyl-L-lysine + D-Alanyl-D-alanine <=> ADP + Orthophosphate + UDPMurNAc(oyl-L-Ala-D-gamma-Glu-L-Lys-D-Ala-D-Ala) (R04573, EC 6.3.2.10). Catalysed by UDP-N-acetylmuramoyl-tripeptide--D-alanyl-D-alanine ligase: F750_1949.
- UDPMurNAc(oyl-L-Ala-D-gamma-Glu-L-Lys-D-Ala-D-Ala) + di-trans,poly-cis-Undecaprenyl phosphate => MurAc(oyl-L-Ala-D-gamma-Glu-L-Lys-D-Ala-D-Ala)-diphospho-undecaprenol. UDPMurNAc(oyl-L-Ala-D-gamma-Glu-L-Lys-D-Ala-D-Ala) + di-trans,poly-cis-Undecaprenyl phosphate <=> UMP + MurAc(oyl-L-Ala-D-gamma-Glu-L-Lys-D-Ala-D-Ala)-diphospho-undecaprenol (R05629, EC 2.7.8.13). Catalysed by phospho-N-acetylmuramoyl-pentapeptide-transferase: F750_1948.
- MurAc(oyl-L-Ala-D-gamma-Glu-L-Lys-D-Ala-D-Ala)-diphospho-undecaprenol => Undecaprenyl-diphospho-N-acetylmuramoyl-(N-acetylglucosamine)-L-alanyl-gamma-D-glutamyl-L-lysyl-D-alanyl-D-alanine. MurAc(oyl-L-Ala-D-gamma-Glu-L-Lys-D-Ala-D-Ala)-diphospho-undecaprenol + UDP-N-acetyl-alpha-D-glucosamine <=> Undecaprenyl-diphospho-N-acetylmuramoyl-(N-acetylglucosamine)-L-alanyl-gamma-D-glutamyl-L-lysyl-D-alanyl-D-alanine + UDP (R05662, EC 2.4.1.227). Catalysed by UDP-N-acetylglucosamine--N-acetylmuramyl-(pentapeptide) pyrophosphoryl-undecaprenol N-acetylglucosamine transferase: F750_1945.
- Undecaprenyl-diphospho-N-acetylmuramoyl-(N-acetylglucosamine)-L-alanyl-gamma-D-glutamyl-L-lysyl-D-alanyl-D-alanine => Undecaprenyl-diphospho-N-acetylmuramoyl-(N-acetylglucosamine)-L-alanyl-D-isoglutaminyl-L-lysyl-D-alanyl-D-alanine. ATP + Undecaprenyl-diphospho-N-acetylmuramoyl-(N-acetylglucosamine)-L-alanyl-gamma-D-glutamyl-L-lysyl-D-alanyl-D-alanine + Ammonia <=> ADP + Orthophosphate + Undecaprenyl-diphospho-N-acetylmuramoyl-(N-acetylglucosamine)-L-alanyl-D-isoglutaminyl-L-lysyl-D-alanyl-D-alanine (R05030, EC 6.3.5.13). Catalysed by lipid II isoglutaminyl synthase (glutamine-hydrolysing): F750_0975; lipid II isoglutaminyl synthase (glutamine-hydrolysing): F750_0974.
- UDP-N-acetylmuramoyl-L-alanyl-D-glutamate => UDP-N-acetylmuramoyl-L-alanyl-gamma-D-glutamyl-meso-2,6-diaminopimelate. ATP + UDP-N-acetylmuramoyl-L-alanyl-D-glutamate + meso-2,6-Diaminoheptanedioate <=> ADP + Orthophosphate + UDP-N-acetylmuramoyl-L-alanyl-gamma-D-glutamyl-meso-2,6-diaminopimelate (R02788, EC 6.3.2.13). Catalysed by UDP-N-acetylmuramoyl-L-alanyl-D-glutamate--2,6-diaminopimelate ligase: F750_1950, F750_6529.
- UDP-N-acetylmuramoyl-L-alanyl-gamma-D-glutamyl-meso-2,6-diaminopimelate + D-Alanyl-D-alanine => UDP-N-acetylmuramoyl-L-alanyl-D-glutamyl-6-carboxy-L-lysyl-D-alanyl-D-alanine. ATP + UDP-N-acetylmuramoyl-L-alanyl-gamma-D-glutamyl-meso-2,6-diaminopimelate + D-Alanyl-D-alanine <=> ADP + Orthophosphate + UDP-N-acetylmuramoyl-L-alanyl-D-glutamyl-6-carboxy-L-lysyl-D-alanyl-D-alanine (R04617, EC 6.3.2.10). Catalysed by UDP-N-acetylmuramoyl-tripeptide--D-alanyl-D-alanine ligase: F750_1949.
- UDP-N-acetylmuramoyl-L-alanyl-D-glutamyl-6-carboxy-L-lysyl-D-alanyl-D-alanine + di-trans,poly-cis-Undecaprenyl phosphate => Undecaprenyl-diphospho-N-acetylmuramoyl-L-alanyl-D-glutamyl-meso-2,6-diaminopimeloyl-D-alanyl-D-alanine. UDP-N-acetylmuramoyl-L-alanyl-D-glutamyl-6-carboxy-L-lysyl-D-alanyl-D-alanine + di-trans,poly-cis-Undecaprenyl phosphate <=> UMP + Undecaprenyl-diphospho-N-acetylmuramoyl-L-alanyl-D-glutamyl-meso-2,6-diaminopimeloyl-D-alanyl-D-alanine (R05630, EC 2.7.8.13). Catalysed by phospho-N-acetylmuramoyl-pentapeptide-transferase: F750_1948.
- Undecaprenyl-diphospho-N-acetylmuramoyl-L-alanyl-D-glutamyl-meso-2,6-diaminopimeloyl-D-alanyl-D-alanine => Undecaprenyl-diphospho-N-acetylmuramoyl-(N-acetylglucosamine)-L-alanyl-D-glutamyl-meso-2,6-diaminopimeloyl-D-alanyl-D-alanine. Undecaprenyl-diphospho-N-acetylmuramoyl-L-alanyl-D-glutamyl-meso-2,6-diaminopimeloyl-D-alanyl-D-alanine + UDP-N-acetyl-alpha-D-glucosamine <=> Undecaprenyl-diphospho-N-acetylmuramoyl-(N-acetylglucosamine)-L-alanyl-D-glutamyl-meso-2,6-diaminopimeloyl-D-alanyl-D-alanine + UDP (R05032, EC 2.4.1.227). Catalysed by UDP-N-acetylglucosamine--N-acetylmuramyl-(pentapeptide) pyrophosphoryl-undecaprenol N-acetylglucosamine transferase: F750_1945.
- UDP-N-acetyl-3-(1-carboxyvinyl)-D-glucosamine => UDP-N-acetylmuramate. UDP-N-acetylmuramate + NADP+ <=> UDP-N-acetyl-3-(1-carboxyvinyl)-D-glucosamine + NADPH + H+ (R03192, EC 1.3.1.98). Catalysed by UDP-N-acetylmuramate dehydrogenase: F750_4242.
- D-Alanine <=> D-Alanyl-D-alanine. ATP + 2 D-Alanine <=> ADP + Orthophosphate + D-Alanyl-D-alanine (R01150, EC 6.3.2.4). Catalysed by D-alanine-D-alanine ligase: F750_5104.
- trans,trans-Farnesyl diphosphate => di-trans,poly-cis-Undecaprenyl diphosphate. trans,trans-Farnesyl diphosphate + 8 Isopentenyl diphosphate <=> di-trans,poly-cis-Undecaprenyl diphosphate + 8 Diphosphate (R06447, EC 2.5.1.31). Catalysed by undecaprenyl diphosphate synthase: F750_2352.
- di-trans,poly-cis-Undecaprenyl diphosphate => di-trans,poly-cis-Undecaprenyl phosphate. di-trans,poly-cis-Undecaprenyl diphosphate + H2O <=> di-trans,poly-cis-Undecaprenyl phosphate + Orthophosphate (R05627, EC 3.6.1.27). Catalysed by undecaprenyl-diphosphatase: F750_1083; undecaprenyl-diphosphatase: F750_3876.

## Other genes on the map
- F750_4580: multimodular transpeptidase-transglycosylase [K05366; EC 2.4.99.28, 3.4.16.4]
- ftsW (F750_1946): cell division protein FtsW [K03588; EC 2.4.99.28]
- ftsW (F750_3545): cell division protein FtsW [K03588; EC 2.4.99.28]
- ftsW (F750_4835): cell division protein FtsW [K03588; EC 2.4.99.28]
- ftsW (F750_2433): cell division protein FtsW [K05837; EC 2.4.99.28]
- F750_2434: cell division protein FtsI [K05515; EC 3.4.16.4]
- ftsI (F750_1951): cell division protein FtsI [K03587; EC 3.4.16.4]
- F750_1743: putative penicillin-binding protein [K05364]
- F750_3099: cell division protein FtsI [K05364]
- F750_3546: cell division protein FtsI [K05364]
- F750_4834: cell division protein FtsI [K05364]
- F750_3073: D-alanyl-D-alanine carboxypeptidase [K07258; EC 3.4.16.4]
- F750_3503: D-alanyl-D-alanine carboxypeptidase [K07258; EC 3.4.16.4]
- F750_3271: D-alanyl-D-alanine carboxypeptidase [K07259; EC 3.4.16.4, 3.4.21.-]
